Pathway: Aminoacyl-tRNA biosynthesis - Vibrio parahaemolyticus O1:K33 CDC_K4557
KEGG pathway vpk00970
Organism: Vibrio parahaemolyticus O1:K33 CDC_K4557 (Prokaryotes > Bacteria > other Gammaproteobacteria > Vibrio)
The steps and any description are KEGG's general ones. This genome's genes are matched to them by orthology.
Only part of this genome's gene assignments is listed here.
Class: Genetic Information Processing > Translation

## Reactions
* L-Tyrosine => L-Tyrosyl-tRNA(Tyr). ATP + L-Tyrosine + tRNA(Tyr) <=> AMP + Diphosphate + L-Tyrosyl-tRNA(Tyr) (R02918, EC 6.1.1.1). Catalysed by tyrosyl-tRNA synthetase: M636_01130, M636_09595.
* L-Alanine => L-Alanyl-tRNA. ATP + L-Alanine + tRNA(Ala) <=> AMP + Diphosphate + L-Alanyl-tRNA (R03038, EC 6.1.1.7). Catalysed by alanyl-tRNA synthetase: M636_09165, M636_13250, M636_18760.
* L-Arginine => L-Arginyl-tRNA(Arg). ATP + L-Arginine + tRNA(Arg) <=> AMP + Diphosphate + L-Arginyl-tRNA(Arg) (R03646, EC 6.1.1.19). Catalysed by arginyl-tRNA synthetase: M636_17485.
* L-Asparagine => L-Asparaginyl-tRNA(Asn). ATP + L-Asparagine + tRNA(Asn) <=> AMP + Diphosphate + L-Asparaginyl-tRNA(Asn) (R03648, EC 6.1.1.22). Catalysed by asparaginyl-tRNA synthetase: M636_12355.
* L-Cysteine => L-Cysteinyl-tRNA(Cys). ATP + L-Cysteine + tRNA(Cys) <=> AMP + Diphosphate + L-Cysteinyl-tRNA(Cys) (R03650, EC 6.1.1.16). Catalysed by cysteinyl-tRNA synthetase: cysS (M636_16040).
* L-Glutamine => Glutaminyl-tRNA. ATP + L-Glutamine + tRNA(Gln) <=> AMP + Diphosphate + Glutaminyl-tRNA (R03652, EC 6.1.1.18). Catalysed by glutaminyl-tRNA synthetase: M636_17625.
* Glycine => Glycyl-tRNA(Gly). ATP + Glycine + tRNA(Gly) <=> AMP + Diphosphate + Glycyl-tRNA(Gly) (R03654, EC 6.1.1.14). Catalysed by glycyl-tRNA synthetase alpha chain: M636_21740; glycyl-tRNA synthetase beta chain: glyS (M636_21745).
* L-Histidine => L-Histidyl-tRNA(His). ATP + L-Histidine + tRNA(His) <=> AMP + Diphosphate + L-Histidyl-tRNA(His) (R03655, EC 6.1.1.21). Catalysed by histidyl-tRNA synthetase: hisS (M636_18780).
* L-Isoleucine => L-Isoleucyl-tRNA(Ile). ATP + L-Isoleucine + tRNA(Ile) <=> AMP + Diphosphate + L-Isoleucyl-tRNA(Ile) (R03656, EC 6.1.1.5). Catalysed by isoleucyl-tRNA synthetase: ileS (M636_19170).
* L-Leucine => L-Leucyl-tRNA. ATP + L-Leucine + tRNA(Leu) <=> AMP + Diphosphate + L-Leucyl-tRNA (R03657, EC 6.1.1.4). Catalysed by leucyl-tRNA synthetase: leuS (M636_18205).
* L-Lysine => L-Lysyl-tRNA. ATP + L-Lysine + tRNA(Lys) <=> AMP + Diphosphate + L-Lysyl-tRNA (R03658, EC 6.1.1.6). Catalysed by lysyl-tRNA synthetase, class II: lysS (M636_19265).
* L-Methionine => L-Methionyl-tRNA. ATP + L-Methionine + tRNA(Met) <=> AMP + Diphosphate + L-Methionyl-tRNA (R03659, EC 6.1.1.10). Catalysed by methionyl-tRNA synthetase: metG (M636_11485).
* L-Methionyl-tRNA + 10-Formyltetrahydrofolate <=> Tetrahydrofolate + N-Formylmethionyl-tRNA (R03940, EC 2.1.2.9). Catalysed by methionyl-tRNA formyltransferase: fmt (M636_22020).
* L-Phenylalanine => L-Phenylalanyl-tRNA(Phe). ATP + L-Phenylalanine + tRNA(Phe) <=> AMP + Diphosphate + L-Phenylalanyl-tRNA(Phe) (R03660, EC 6.1.1.20). Catalysed by phenylalanyl-tRNA synthetase alpha chain: M636_15350; phenylalanyl-tRNA synthetase beta chain: pheT (M636_15345).
* L-Proline => L-Prolyl-tRNA(Pro). ATP + L-Proline + tRNA(Pro) <=> AMP + Diphosphate + L-Prolyl-tRNA(Pro) (R03661, EC 6.1.1.15). Catalysed by prolyl-tRNA synthetase: M636_10265.
* L-Serine => L-Seryl-tRNA(Ser). ATP + L-Serine + tRNA(Ser) <=> AMP + Diphosphate + L-Seryl-tRNA(Ser) (R03662, EC 6.1.1.11). Catalysed by seryl-tRNA synthetase: M636_16240.
* L-Threonine => L-Threonyl-tRNA(Thr). ATP + L-Threonine + tRNA(Thr) <=> AMP + Diphosphate + L-Threonyl-tRNA(Thr) (R03663, EC 6.1.1.3). Catalysed by threonyl-tRNA synthetase: thrS (M636_15405).
* L-Tryptophan => L-Tryptophanyl-tRNA(Trp). ATP + L-Tryptophan + tRNA(Trp) <=> AMP + Diphosphate + L-Tryptophanyl-tRNA(Trp) (R03664, EC 6.1.1.2). Catalysed by tryptophanyl-tRNA synthetase: M636_16300, M636_23470.
* L-Valine => L-Valyl-tRNA(Val). ATP + L-Valine + tRNA(Val) <=> AMP + Diphosphate + L-Valyl-tRNA(Val) (R03665, EC 6.1.1.9). Catalysed by valyl-tRNA synthetase: M636_08570.
* L-Aspartate => L-Aspartyl-tRNA(Asp). tRNA(Asp) + L-Aspartate + ATP <=> L-Aspartyl-tRNA(Asp) + Diphosphate + AMP (R05577, EC 6.1.1.12). Catalysed by aspartyl-tRNA synthetase: M636_16460.
* L-Glutamate => L-Glutamyl-tRNA(Glu). tRNA(Glu) + L-Glutamate + ATP <=> L-Glutamyl-tRNA(Glu) + Diphosphate + AMP (R05578, EC 6.1.1.17). Catalysed by glutamyl-tRNA synthetase: gltX (M636_17930).
* L-Serine => L-Seryl-tRNA(Sec). ATP + L-Serine + tRNA(Sec) <=> AMP + Diphosphate + L-Seryl-tRNA(Sec) (R08218, EC 6.1.1.11). Catalysed by seryl-tRNA synthetase: M636_16240.

## Other genes on the map
* M636_08710: tRNA-Asp [K14221]
* M636_22115: tRNA-Asp [K14221]
* M636_22965: tRNA-Lys [K14229]
* M636_08210: tRNA-Trp [K14235]
* M636_19000: tRNA-Trp [K14235]
* M636_16960: tRNA-Tyr [K14236]
* M636_16965: tRNA-Tyr [K14236]
* M636_22780: tRNA-Tyr [K14236]
